One subsystem of Phenylobacterium-zucineum (paromita98/RECONSTRUCTION-OF-GENOME-SCALE-METABOLIC-MODEL), a genome-scale metabolic model of Phenylobacterium zucineum: 27 reactions and 9 genes.

reaction | equation | compartment | EC | gene rule | PMID
3-phospho-D-glycerate carboxy-lyase (dimerizing; D-ribulose-1,5-bisphosphate-forming) | CO2 + H2O + D-Ribulose 1,5-bisphosphate => 2 H+ + 2 3-Phosphoglycerate | cytosol | 4.1.1.39 | - | -
2-Phospho-D-glycerate 2,3-phosphomutase | 2-Phospho-D-glycerate <=> 3-Phosphoglycerate | cytosol | 5.4.2.11, 3.1.3.13 | NC_011143_1_32665_31997 or NC_011144_1_3378067_3377366 | -
2-phospho-D-glycerate hydro-lyase (phosphoenolpyruvate-forming) | 2-Phospho-D-glycerate <=> H2O + Phosphoenolpyruvate | cytosol | 4.2.1.11 | NC_011144_1_1957917_1956661 | -
ATP:pyruvate 2-O-phosphotransferase | H+ + ADP + Phosphoenolpyruvate => Pyruvate + ATP | cytosol | 2.7.1.40 | NC_011144_1_3688962_3687583 | -
GTP:pyruvate 2-O-phosphotransferase | H+ + Phosphoenolpyruvate + GDP => Pyruvate + GTP | cytosol | 2.7.1.40 | NC_011144_1_3688962_3687583 | -
CTP:pyruvate 2-O-phosphotransferase | H+ + Phosphoenolpyruvate + CDP => Pyruvate + CTP | cytosol | 2.7.1.40 | NC_011144_1_3688962_3687583 | -
UTP:pyruvate 2-O-phosphotransferase | H+ + UDP + Phosphoenolpyruvate => Pyruvate + UTP | cytosol | 2.7.1.40 | NC_011144_1_3688962_3687583 | -
ITP:pyruvate 2-O-phosphotransferase | H+ + Phosphoenolpyruvate + IDP => Pyruvate + ITP | cytosol | 2.7.1.40 | NC_011144_1_3688962_3687583 | -
dATP:pyruvate 2-O-phosphotransferase | H+ + Phosphoenolpyruvate + dADP => Pyruvate + dATP | cytosol | 2.7.1.40 | NC_011144_1_3688962_3687583 | -
dGTP:pyruvate 2-O-phosphotransferase | H+ + Phosphoenolpyruvate + dGDP => Pyruvate + dGTP | cytosol | 2.7.1.40 | NC_011144_1_3688962_3687583 | -
NTP:pyruvate O2-phosphotransferase | H+ + Phosphoenolpyruvate + NDP => Pyruvate + NTP | cytosol | 2.7.1.40 | NC_011144_1_3688962_3687583 | -
D-Ribulose 1,5-bisphosphate oxygenase | O2 + D-Ribulose 1,5-bisphosphate => 2 H+ + 3-Phosphoglycerate + 2-Phosphoglycolate | cytosol | 4.1.1.39 | - | -
3-Phospho-D-erythronate hydro-lyase | 3-Phospho-D-erythronate <=> H2O + Phosphoenol-4-deoxy-3-tetrulosonate | cytosol | 4.2.1.11 | NC_011144_1_1957917_1956661 | -
Ribulose Phosphate 3 Epimerase | L-ribulose-5-phosphate <=> L-Xylulose 5-phosphate | cytosol | 5.1.3.1 | NC_011144_1_3961889_3961245 | -
D-ribose-5-phosphate aldose-ketose-isomerase | ribose-5-phosphate <=> D-Ribulose5-phosphate | cytosol | 5.3.1.6 | NC_011144_1_2223349_2222717 | -
D-Ribulose-5-phosphate 3-epimerase | D-Ribulose5-phosphate <=> D-Xylulose5-phosphate | cytosol | 5.1.3.1 | NC_011144_1_3961889_3961245 | -
D-Fructose 6-phosphate:D-glyceraldehyde-3-phosphate glycolaldehyde transferase | D-fructose-6-phosphate + Glyceraldehyde3-phosphate <=> D-Xylulose5-phosphate + D-Erythrose4-phosphate | cytosol | 2.2.1.1 | NC_011144_1_3618352_3620262 | -
Sedoheptulose-7-phosphate:D-glyceraldehyde-3-phosphate glycolaldehyde transferase | Glyceraldehyde3-phosphate + Sedoheptulose7-phosphate <=> ribose-5-phosphate + D-Xylulose5-phosphate | cytosol | 2.2.1.1 | NC_011144_1_3618352_3620262 | -
sedoheptulose-7-phosphate:D-glyceraldehyde-3-phosphate glycolaldehydetransferase | ribose-5-phosphate + Aminofructose 6-phosphate <=> Sedoheptulose7-phosphate + Iminoerythrose 4-phosphate | cytosol | 2.2.1.1 | NC_011144_1_3618352_3620262 | -
sedoheptulose-7-phosphate:D-glyceraldehyde-3-phosphate glyceronetransferase | Glyceraldehyde3-phosphate + Sedoheptulose7-phosphate <=> D-fructose-6-phosphate + D-Erythrose4-phosphate | cytosol | 2.2.1.2 | NC_011143_1_219073_218003 or NC_011144_1_3776803_3777453 | -
beta-D-Fructose 6-phosphate:D-glyceraldehyde-3-phosphate glycolaldehyde transferase | Glyceraldehyde3-phosphate + 6-O-phosphonato-beta-D-fructofuranose <=> D-Xylulose5-phosphate + D-Erythrose4-phosphate | cytosol | 2.2.1.1 | NC_011144_1_3618352_3620262 | -
D-xylulose-5-phosphate:thiamin diphosphate glycolaldehydetransferase | TPP + D-Xylulose5-phosphate <=> Glyceraldehyde3-phosphate + 2-(1,2-Dihydroxyethyl)-TPP | cytosol | 2.2.1.1 | NC_011144_1_3618352_3620262 | -
Sedoheptulose-7-phosphate:D-glyceraldehyde-3-phosphate glycolaldehyde transferase | Glyceraldehyde3-phosphate + Sedoheptulose7-phosphate <=> D-Xylulose5-phosphate + alpha-D-Ribose 5-phosphate | cytosol | 2.2.1.1 | NC_011144_1_3618352_3620262 | -
D-ribose-5-phosphate aldose-ketose-isomerase | alpha-D-Ribose 5-phosphate <=> D-Ribulose5-phosphate | cytosol | 5.3.1.6 | NC_011144_1_2223349_2222717 | -
sedoheptulose-7-phosphate:D-glyceraldehyde-3-phosphate glycolaldehydetransferase | Aminofructose 6-phosphate + alpha-D-Ribose 5-phosphate <=> Sedoheptulose7-phosphate + Iminoerythrose 4-phosphate | cytosol | 2.2.1.1 | NC_011144_1_3618352_3620262 | -
D-Sedoheptulose-7-phosphate:thiamin diphosphate glycolaldehydetransferase | TPP + Sedoheptulose7-phosphate <=> ribose-5-phosphate + 2-(1,2-Dihydroxyethyl)-TPP | cytosol | 2.2.1.1 | NC_011144_1_3618352_3620262 | -
D-Sedoheptulose-7-phosphate:thiamin diphosphate glycolaldehydetransferase | TPP + Sedoheptulose7-phosphate <=> 2-(1,2-Dihydroxyethyl)-TPP + alpha-D-Ribose 5-phosphate | cytosol | 2.2.1.1 | NC_011144_1_3618352_3620262 | -

Genes: NC_011144_1_3688962_3687583, NC_011144_1_1957917_1956661, NC_011144_1_2223349_2222717, NC_011144_1_3618352_3620262, NC_011143_1_32665_31997, NC_011144_1_3378067_3377366, NC_011144_1_3961889_3961245, NC_011143_1_219073_218003, NC_011144_1_3776803_3777453

Subsystem: Rubisco shunt